Alanine and Aspartate Metabolism in Achromobacter xylosoxidans
Subsystem of Achromobacter xylosoxidans GCA_900009125.1 (cristalzucsd/Achromobacter_xylosoxidans), a genome-scale metabolic model of Achromobacter xylosoxidans. It holds 9 reactions and 8 genes.
The model file names no subsystems; reactions are grouped by the subsystem or pathway that their identifiers have in BiGG, VMH, KEGG or MetaCyc, so a group may be only a fragment of its pathway.

reaction | equation | compartment | EC | gene rule | PMID
Alanine racemase | L-Alanine <=> D-Alanine | cytoplasm | 5.1.1.1 | G_CUR71909__46__1 [CUR71909.1] or G_CUR77724__46__1 [CUR77724.1] | -
D-Amino acid dehydrogenase | H2O + D-Alanine + FAD => FADH2 + Ammonium + Pyruvate | cytoplasm | 1.4.99.1 | G_CUR75685__46__1 [CUR75685.1] | -
L-alanine transaminase | 2-Oxoglutarate + L-Alanine <=> L-Glutamate + Pyruvate | cytoplasm | 2.6.1.2 | G_CUR70881__46__1 [CUR70881.1] | -
Aspartate transaminase | 2-Oxoglutarate + L-Aspartate <=> L-Glutamate + Oxaloacetate | cytoplasm | 2.6.1.1 | G_CUR77482__46__1 [CUR77482.1] or G_CUR77482__46__1 [CUR77482.1] | -
L-asparaginase | H2O + L-Asparagine => Ammonium + L-Aspartate | periplasm | 3.5.1.38, 3.5.5.4, 3.5.1.1 | G_CUR72648__46__1 [CUR72648.1] | -
Asparagine synthetase | L-Aspartate + Ammonium + ATP => H+ + Diphosphate + AMP + L-Asparagine | cytoplasm | 6.3.1.1, 6.3.5.4 | G_CUR73386__46__1 [CUR73386.1] | -
L-asparaginase | H2O + L-Asparagine => L-Aspartate + Ammonium | cytoplasm | 3.5.1.38, 3.5.5.4, 3.5.1.1 | G_CUR72648__46__1 [CUR72648.1] | -
Asparagine synthase (glutamine-hydrolysing) | L-Aspartate + ATP + L-Glutamine + H2O => H+ + Diphosphate + L-Glutamate + AMP + L-Asparagine | cytoplasm | 6.3.5.4 | G_CUR73386__46__1 [CUR73386.1] | -
L-aspartase | L-Aspartate => Ammonium + Fumarate | cytoplasm | 4.3.1.1 | G_CUR71703__46__1 [CUR71703.1] | -

Genes: G_CUR71909__46__1, G_CUR77724__46__1, G_CUR70881__46__1, G_CUR77482__46__1, G_CUR75685__46__1, G_CUR73386__46__1, G_CUR71703__46__1, G_CUR72648__46__1